One subsystem of model_Cauris2020 (icakin/Candidas), a genome-scale metabolic model of an organism or community that the file does not name: 75 reactions and 25 genes.

- C01209_Malonyl-[acyl-carrier protein] + C05223_Dodecanoyl-[acyl-carrier protein] => C00011 + C00229_Acyl-carrier protein + C05759_3-Oxotetradecanoyl-[acp] in the peroxisome. Dodecanoyl-[acyl-carrier protein] + Malonyl-[acyl-carrier protein] => 3-Oxotetradecanoyl-[acp] + CO2 + Acyl-carrier protein (EC 2.3.1.41), encoded by XP_085450368.1 or XP_085450519.1. KEGG R04726.
- C01209_Malonyl-[acyl-carrier protein] + C05764_Hexadecanoyl-[acp] <=> C00011 + C16219_3-Oxostearoyl-[acp] + C00229_Acyl-carrier protein in the peroxisome. Hexadecanoyl-[acp] + Malonyl-[acyl-carrier protein] <=> 3-Oxostearoyl-[acp] + Acyl-carrier protein + CO2 (EC 2.3.1.41), encoded by XP_085450368.1 or XP_085453332.1 or XP_085455607.1. KEGG R07762.
- C03939_Acetyl-[acyl-carrier protein] + C01209_Malonyl-[acyl-carrier protein] => C00011 + C05744_Acetoacetyl-[acp] + C00229_Acyl-carrier protein in the peroxisome. Acetyl-[acyl-carrier protein] + Malonyl-[acyl-carrier protein] => Acetoacetyl-[acp] + CO2 + Acyl-carrier protein (EC 2.3.1.41), encoded by XP_085450368.1 or XP_085450519.1. KEGG R04355.
- C04618_(3R)-3-Hydroxybutanoyl-[acyl-carrier protein] <=> C04246_But-2-enoyl-[acyl-carrier protein] + C00001 in the cytoplasmic. (3R)-3-Hydroxybutanoyl-[acyl-carrier protein] <=> But-2-enoyl-[acyl-carrier protein] + H2O (EC 2.3.1.86, 2.3.1.85, 4.2.1.59), encoded by XP_085452617.1 or XP_085452695.1. KEGG R04428.
- C16220_(R)-3-Hydroxyoctadecanoyl-[acp] <=> C16221_(2E)-Octadecenoyl-[acp] + C00001 in the cytoplasmic. (R)-3-Hydroxyoctadecanoyl-[acp] <=> (2E)-Octadecenoyl-[acp] + H2O (EC 4.2.1.59), encoded by XP_085452695.1 or XP_085454029.1 or XP_085454552.1. KEGG R07764.
- C16520_Hexadecenoyl-[acyl-carrier protein] + C00001 <=> C00229_Acyl-carrier protein + C08362_(9Z)-Hexadecenoic acid in the cytoplasmic. Hexadecenoyl-[acyl-carrier protein] + H2O <=> Acyl-carrier protein + (9Z)-Hexadecenoic acid (EC 3.1.2.14), encoded by XP_085451777.1 or XP_085454314.1. KEGG R08162.
- C00229_Acyl-carrier protein + C00083_Malonyl-CoA => C00010_CoA + C01209_Malonyl-[acyl-carrier protein] in the cytoplasmic. Malonyl-CoA + Acyl-carrier protein => CoA + Malonyl-[acyl-carrier protein] (EC 2.3.1.86, 2.3.1.85, 2.3.1.39), encoded by XP_085452617.1. KEGG R01626.
- C00002_ATP + C00010_CoA + C00162_Fatty acid <=> C02843_Long-chain acyl-CoA + C00020_AMP + 4 C00080_H+ + C00013_Diphosphate in the cytoplasmic. ATP + Long-chain fatty acid + CoA <=> AMP + Diphosphate + Long-chain acyl-CoA (EC 6.2.1.3), encoded by XP_085454469.1. KEGG R00390.
- C00004_NADH + C00080_H+ + C05748_trans-Hex-2-enoyl-[acp] => C05749_Hexanoyl-[acp] + C00003_NAD+ in the cytoplasmic. Hexanoyl-[acp] + NAD+ => trans-Hex-2-enoyl-[acp] + NADH + H+ (EC 1.3.1.9), encoded by XP_085451602.1. KEGG R04955.
- C00004_NADH + C00080_H+ + C16221_(2E)-Octadecenoyl-[acp] <=> C04088_Octadecanoyl-[acyl-carrier protein] + C00003_NAD+ in the cytoplasmic. (2E)-Octadecenoyl-[acp] + NADH + H+ <=> Octadecanoyl-[acyl-carrier protein] + NAD+ (EC 1.3.1.9), encoded by XP_085451602.1. KEGG R07765.
- C04088_Octadecanoyl-[acyl-carrier protein] + C00001 <=> C00229_Acyl-carrier protein + C01530_Octadecanoic acid in the cytoplasmic. Octadecanoyl-[acyl-carrier protein] + H2O <=> Acyl-carrier protein + Octadecanoic acid (EC 3.1.2.14), encoded by XP_085451777.1 or XP_085454314.1. KEGG R08163.
- C20683_Long-chain acyl-[acyl-carrier protein] + C00001 <=> C00229_Acyl-carrier protein + C00638_Long-chain fatty acid in the cytoplasmic. Long-chain acyl-[acyl-carrier protein] + H2O <=> Acyl-carrier protein + Long-chain fatty acid (EC 3.5.1.3), encoded by XP_085451876.1 or XP_085452271.1 or XP_085454262.1 or XP_085454571.1. KEGG R12329.
- C05764_Hexadecanoyl-[acp] + C00001 <=> C00229_Acyl-carrier protein + C00249_Hexadecanoic acid in the cytoplasmic. Hexadecanoyl-[acp] + H2O <=> Acyl-carrier protein + Hexadecanoic acid (EC 3.1.2.14, 2.3.1.85), encoded by XP_085451384.1 or XP_085451777.1 or XP_085451779.1 or XP_085452048.1 or XP_085452466.1 or XP_085453589.1 or XP_085453932.1 or XP_085454314.1 or XP_085454717.1 or XP_085454730.1. KEGG R01706.
- C05764_Hexadecanoyl-[acp] + C00010_CoA <=> C00229_Acyl-carrier protein + C00154_Palmitoyl-CoA in the cytoplasmic. Hexadecanoyl-[acp] + CoA <=> Palmitoyl-CoA + Acyl-carrier protein (EC 2.3.1.86), encoded by XP_085452617.1. KEGG R10700.
- C05764_Hexadecanoyl-[acp] + C01209_Malonyl-[acyl-carrier protein] <=> C16219_3-Oxostearoyl-[acp] + C00229_Acyl-carrier protein + C00011 in the cytoplasmic. Hexadecanoyl-[acp] + Malonyl-[acyl-carrier protein] <=> 3-Oxostearoyl-[acp] + Acyl-carrier protein + CO2 (EC 2.3.1.199, 2.3.1.179, 2.3.1.41), encoded by XP_085450368.1 or XP_085453332.1 or XP_085455607.1. KEGG R07762.
- C05223_Dodecanoyl-[acyl-carrier protein] + C00001 <=> C02679_Dodecanoic acid + C00229_Acyl-carrier protein in the cytoplasmic. Dodecanoyl-[acyl-carrier protein] + H2O <=> Acyl-carrier protein + Dodecanoic acid (EC 3.1.2.21, 3.1.2.14), encoded by XP_085451777.1 or XP_085454314.1. KEGG R04014.
- C01203_Oleoyl-[acyl-carrier protein] + C00001 <=> C00229_Acyl-carrier protein + C00712_(9Z)-Octadecenoic acid in the cytoplasmic. Oleoyl-[acyl-carrier protein] + H2O <=> Acyl-carrier protein + (9Z)-Octadecenoic acid (EC 3.1.2.14), encoded by XP_085451777.1 or XP_085454314.1. KEGG R02814.
- C05761_Tetradecanoyl-[acp] + C00001 <=> C00229_Acyl-carrier protein + C06424_Tetradecanoic acid in the cytoplasmic. Tetradecanoyl-[acp] + H2O <=> Acyl-carrier protein + Tetradecanoic acid (EC 3.1.2.14), encoded by XP_085451777.1 or XP_085454314.1. KEGG R08159.
- C00024_Acetyl-CoA + C00229_Acyl-carrier protein <=> C03939_Acetyl-[acyl-carrier protein] + C00010_CoA in the cytoplasmic. Acetyl-CoA + Acyl-carrier protein <=> CoA + Acetyl-[acyl-carrier protein] (EC 2.3.1.86, 2.3.1.85, 2.3.1.38), encoded by XP_085452617.1. KEGG R01624.
- C00002_ATP + C00010_CoA + C00249_Hexadecanoic acid => C00020_AMP + C00154_Palmitoyl-CoA + C00013_Diphosphate in the cytoplasmic. ATP + Hexadecanoic acid + CoA => AMP + Palmitoyl-CoA + Diphosphate (EC 6.2.1.3), encoded by XP_085454469.1. KEGG R01280.
- C03939_Acetyl-[acyl-carrier protein] + C01209_Malonyl-[acyl-carrier protein] => C00229_Acyl-carrier protein + C05744_Acetoacetyl-[acp] + C00011 in the cytoplasmic. Acetyl-[acyl-carrier protein] + Malonyl-[acyl-carrier protein] => Acetoacetyl-[acp] + CO2 + Acyl-carrier protein (EC 2.3.1.179, 2.3.1.86, 2.3.1.85, 2.3.1.41), encoded by XP_085450368.1 or XP_085450519.1. KEGG R04355.
- C04618_(3R)-3-Hydroxybutanoyl-[acyl-carrier protein] + C00006_NADP+ <=> C00005_NADPH + C05744_Acetoacetyl-[acp] + C00080_H+ in the cytoplasmic. (3R)-3-Hydroxybutanoyl-[acyl-carrier protein] + NADP+ <=> Acetoacetyl-[acp] + NADPH + H+ (EC 1.1.1.100, 2.3.1.86, 2.3.1.85), encoded by XP_085450519.1 or XP_085454552.1. KEGG R04533.
- C04688_(3R)-3-Hydroxytetradecanoyl-[acyl-carrier protein] + C00006_NADP+ <=> C05759_3-Oxotetradecanoyl-[acp] + C00005_NADPH + C00080_H+ in the cytoplasmic. (3R)-3-Hydroxytetradecanoyl-[acyl-carrier protein] + NADP+ <=> 3-Oxotetradecanoyl-[acp] + NADPH + H+ (EC 1.1.1.100, 2.3.1.86, 2.3.1.85), encoded by XP_085450519.1 or XP_085454552.1. KEGG R04566.
- C04246_But-2-enoyl-[acyl-carrier protein] + C00005_NADPH + C00080_H+ => C05745_Butyryl-[acp] + C00006_NADP+ in the cytoplasmic. Butyryl-[acp] + NADP+ => But-2-enoyl-[acyl-carrier protein] + NADPH + H+ (EC 1.3.1.39, 2.3.1.86, 2.3.1.85, 1.3.1.10), encoded by XP_085451602.1 or XP_085452617.1. KEGG R04430.
- C00006_NADP+ + C05757_(R)-3-Hydroxydodecanoyl-[acp] <=> C05756_3-Oxododecanoyl-[acp] + C00005_NADPH + C00080_H+ in the cytoplasmic. (R)-3-Hydroxydodecanoyl-[acp] + NADP+ <=> 3-Oxododecanoyl-[acp] + NADPH + H+ (EC 1.1.1.100, 2.3.1.86, 2.3.1.85), encoded by XP_085450519.1 or XP_085454552.1. KEGG R04964.
- C04620_(3R)-3-Hydroxyoctanoyl-[acyl-carrier protein] + C00006_NADP+ <=> C05750_3-Oxooctanoyl-[acp] + C00005_NADPH + C00080_H+ in the cytoplasmic. (3R)-3-Hydroxyoctanoyl-[acyl-carrier protein] + NADP+ <=> 3-Oxooctanoyl-[acp] + NADPH + H+ (EC 1.1.1.100, 2.3.1.86, 2.3.1.85), encoded by XP_085450519.1 or XP_085454552.1. KEGG R04536.
- C00005_NADPH + C05754_trans-Dec-2-enoyl-[acp] + C00080_H+ => C05755_Decanoyl-[acp] + C00006_NADP+ in the cytoplasmic. Decanoyl-[acp] + NADP+ => trans-Dec-2-enoyl-[acp] + NADPH + H+ (EC 1.3.1.39, 2.3.1.86, 2.3.1.85, 1.3.1.10), encoded by XP_085451602.1 or XP_085452617.1. KEGG R04962.
- C05747_(R)-3-Hydroxyhexanoyl-[acp] + C00006_NADP+ <=> C00005_NADPH + C05746_3-Oxohexanoyl-[acp] + C00080_H+ in the cytoplasmic. (R)-3-Hydroxyhexanoyl-[acp] + NADP+ <=> 3-Oxohexanoyl-[acp] + NADPH + H+ (EC 1.1.1.100, 2.3.1.86, 2.3.1.85), encoded by XP_085450519.1 or XP_085454552.1. KEGG R04953.
- C00005_NADPH + C00080_H+ + C05758_trans-Dodec-2-enoyl-[acp] => C05223_Dodecanoyl-[acyl-carrier protein] + C00006_NADP+ in the cytoplasmic. Dodecanoyl-[acyl-carrier protein] + NADP+ => trans-Dodec-2-enoyl-[acp] + NADPH + H+ (EC 1.3.1.39, 2.3.1.86, 2.3.1.85, 1.3.1.10), encoded by XP_085451602.1 or XP_085452617.1. KEGG R04725.
- C00006_NADP+ + C04633_(3R)-3-Hydroxypalmitoyl-[acyl-carrier protein] <=> C00005_NADPH + C05762_3-Oxohexadecanoyl-[acp] + C00080_H+ in the cytoplasmic. (3R)-3-Hydroxypalmitoyl-[acyl-carrier protein] + NADP+ <=> 3-Oxohexadecanoyl-[acp] + NADPH + H+ (EC 1.1.1.100, 2.3.1.86, 2.3.1.85), encoded by XP_085450519.1 or XP_085454552.1. KEGG R04543.
- C16219_3-Oxostearoyl-[acp] + C00005_NADPH + C00080_H+ <=> C16220_(R)-3-Hydroxyoctadecanoyl-[acp] + C00006_NADP+ in the cytoplasmic. 3-Oxostearoyl-[acp] + NADPH + H+ <=> (R)-3-Hydroxyoctadecanoyl-[acp] + NADP+ (EC 1.1.1.100), encoded by XP_085454552.1. KEGG R07763.
- C01271_(3R)-3-Hydroxyacyl-[acyl-carrier protein] + C00006_NADP+ <=> C00005_NADPH + C00685_3-Oxoacyl-[acyl-carrier protein] + C00080_H+ in the cytoplasmic. (3R)-3-Hydroxyacyl-[acyl-carrier protein] + NADP+ <=> 3-Oxoacyl-[acyl-carrier protein] + NADPH + H+ (EC 1.1.1.100), encoded by XP_085454552.1. KEGG R02767.
- C00005_NADPH + C00080_H+ + C05748_trans-Hex-2-enoyl-[acp] => C05749_Hexanoyl-[acp] + C00006_NADP+ in the cytoplasmic. Hexanoyl-[acp] + NADP+ => trans-Hex-2-enoyl-[acp] + NADPH + H+ (EC 1.3.1.39, 2.3.1.86, 2.3.1.85, 1.3.1.10), encoded by XP_085451602.1 or XP_085452617.1. KEGG R04956.
- C00006_NADP+ + C04619_(3R)-3-Hydroxydecanoyl-[acyl-carrier protein] <=> C00005_NADPH + C00080_H+ + C05753_3-Oxodecanoyl-[acp] in the cytoplasmic. (3R)-3-Hydroxydecanoyl-[acyl-carrier protein] + NADP+ <=> 3-Oxodecanoyl-[acp] + NADPH (EC 1.1.1.100, 2.3.1.86, 2.3.1.85), encoded by XP_085450519.1 or XP_085454552.1. KEGG R04534.
- C00005_NADPH + C00080_H+ + C05751_trans-Oct-2-enoyl-[acp] => C05752_Octanoyl-[acp] + C00006_NADP+ in the cytoplasmic. Octanoyl-[acp] + NADP+ => trans-Oct-2-enoyl-[acp] + NADPH + H+ (EC 1.3.1.39, 2.3.1.86, 2.3.1.85, 1.3.1.10), encoded by XP_085451602.1 or XP_085452617.1. KEGG R04959.
- C00173_Acyl-[acyl-carrier protein] + C00006_NADP+ <=> C00693_trans-2,3-Dehydroacyl-[acyl-carrier protein] + C00005_NADPH + C00080_H+ in the cytoplasmic. Acyl-[acyl-carrier protein] + NADP+ <=> trans-2,3-Dehydroacyl-[acyl-carrier protein] + NADPH + H+ (EC 1.3.1.39, 1.3.1.10), encoded by XP_085451602.1 or XP_085452617.1. KEGG R01404.
- C00005_NADPH + C00080_H+ + C05763_trans-Hexadec-2-enoyl-[acp] => C05764_Hexadecanoyl-[acp] + C00006_NADP+ in the cytoplasmic. Hexadecanoyl-[acp] + NADP+ => trans-Hexadec-2-enoyl-[acp] + NADPH + H+ (EC 1.3.1.39, 2.3.1.86, 2.3.1.85, 1.3.1.10), encoded by XP_085451602.1 or XP_085452617.1. KEGG R04970.
- C05760_trans-Tetradec-2-enoyl-[acp] + C00005_NADPH + C00080_H+ => C00006_NADP+ + C05761_Tetradecanoyl-[acp] in the cytoplasmic. Tetradecanoyl-[acp] + NADP+ => trans-Tetradec-2-enoyl-[acp] + NADPH + H+ (EC 1.3.1.39, 2.3.1.86, 2.3.1.85, 1.3.1.10), encoded by XP_085451602.1 or XP_085452617.1. KEGG R04967.
- C01209_Malonyl-[acyl-carrier protein] + C05761_Tetradecanoyl-[acp] => C00229_Acyl-carrier protein + C05762_3-Oxohexadecanoyl-[acp] + C00011 in the cytoplasmic. Tetradecanoyl-[acp] + Malonyl-[acyl-carrier protein] => 3-Oxohexadecanoyl-[acp] + CO2 + Acyl-carrier protein (EC 2.3.1.179, 2.3.1.86, 2.3.1.85, 2.3.1.41), encoded by XP_085450368.1 or XP_085450519.1. KEGG R04968.
- C00004_NADH + C00080_H+ + C05763_trans-Hexadec-2-enoyl-[acp] => C05764_Hexadecanoyl-[acp] + C00003_NAD+ in the cytoplasmic. Hexadecanoyl-[acp] + NAD+ => trans-Hexadec-2-enoyl-[acp] + NADH + H+ (EC 1.3.1.9), encoded by XP_085451602.1. KEGG R04969.
- C00004_NADH + C00080_H+ + C05751_trans-Oct-2-enoyl-[acp] => C05752_Octanoyl-[acp] + C00003_NAD+ in the cytoplasmic. Octanoyl-[acp] + NAD+ => trans-Oct-2-enoyl-[acp] + NADH + H+ (EC 1.3.1.9), encoded by XP_085451602.1. KEGG R04958.
- C05752_Octanoyl-[acp] + C01209_Malonyl-[acyl-carrier protein] => C00229_Acyl-carrier protein + C05753_3-Oxodecanoyl-[acp] + C00011 in the cytoplasmic. Octanoyl-[acp] + Malonyl-[acyl-carrier protein] => 3-Oxodecanoyl-[acp] + CO2 + Acyl-carrier protein (EC 2.3.1.179, 2.3.1.86, 2.3.1.85, 2.3.1.41), encoded by XP_085450368.1 or XP_085450519.1. KEGG R04960.
- C00024_Acetyl-CoA + C00002_ATP + C00080_H+ + C00288_HCO3- => C00008_ADP + C00009_Orthophosphate + C00083_Malonyl-CoA in the cytoplasmic. ATP + Acetyl-CoA + H+ + HCO3- => Orthophosphate + ADP + Malonyl-CoA (EC 6.4.1.2), encoded by XP_085453825.1. KEGG R00742.
- C00004_NADH + C00080_H+ + C05758_trans-Dodec-2-enoyl-[acp] => C00003_NAD+ + C05223_Dodecanoyl-[acyl-carrier protein] in the cytoplasmic. Dodecanoyl-[acyl-carrier protein] + NAD+ => trans-Dodec-2-enoyl-[acp] + NADH + H+ (EC 1.3.1.9), encoded by XP_085451602.1. KEGG R04724.
- C01209_Malonyl-[acyl-carrier protein] + C05223_Dodecanoyl-[acyl-carrier protein] => C05759_3-Oxotetradecanoyl-[acp] + C00229_Acyl-carrier protein + C00011 in the cytoplasmic. Dodecanoyl-[acyl-carrier protein] + Malonyl-[acyl-carrier protein] => 3-Oxotetradecanoyl-[acp] + CO2 + Acyl-carrier protein (EC 2.3.1.179, 2.3.1.86, 2.3.1.85, 2.3.1.41), encoded by XP_085450368.1 or XP_085450519.1. KEGG R04726.
- C04246_But-2-enoyl-[acyl-carrier protein] + C00004_NADH + C00080_H+ => C00003_NAD+ + C05745_Butyryl-[acp] in the cytoplasmic. Butyryl-[acp] + NAD+ => But-2-enoyl-[acyl-carrier protein] + NADH + H+ (EC 1.3.1.9), encoded by XP_085451602.1. KEGG R04429.
- C01209_Malonyl-[acyl-carrier protein] + C05745_Butyryl-[acp] => C00229_Acyl-carrier protein + C05746_3-Oxohexanoyl-[acp] + C00011 in the cytoplasmic. Butyryl-[acp] + Malonyl-[acyl-carrier protein] => 3-Oxohexanoyl-[acp] + CO2 + Acyl-carrier protein (EC 2.3.1.179, 2.3.1.86, 2.3.1.85, 2.3.1.41), encoded by XP_085450368.1 or XP_085450519.1. KEGG R04952.
- C05754_trans-Dec-2-enoyl-[acp] + C00004_NADH + C00080_H+ => C00003_NAD+ + C05755_Decanoyl-[acp] in the cytoplasmic. Decanoyl-[acp] + NAD+ => trans-Dec-2-enoyl-[acp] + NADH + H+ (EC 1.3.1.9), encoded by XP_085451602.1. KEGG R04961.
- C01209_Malonyl-[acyl-carrier protein] + C05755_Decanoyl-[acp] => C05756_3-Oxododecanoyl-[acp] + C00229_Acyl-carrier protein + C00011 in the cytoplasmic. Decanoyl-[acp] + Malonyl-[acyl-carrier protein] => 3-Oxododecanoyl-[acp] + CO2 + Acyl-carrier protein (EC 2.3.1.179, 2.3.1.86, 2.3.1.85, 2.3.1.41), encoded by XP_085450368.1 or XP_085450519.1. KEGG R04963.
- C05760_trans-Tetradec-2-enoyl-[acp] + C00004_NADH + C00080_H+ => C00003_NAD+ + C05761_Tetradecanoyl-[acp] in the cytoplasmic. Tetradecanoyl-[acp] + NAD+ => trans-Tetradec-2-enoyl-[acp] + NADH + H+ (EC 1.3.1.9), encoded by XP_085451602.1. KEGG R04966.
- C05749_Hexanoyl-[acp] + C01209_Malonyl-[acyl-carrier protein] => C05750_3-Oxooctanoyl-[acp] + C00229_Acyl-carrier protein + C00011 in the cytoplasmic. Hexanoyl-[acp] + Malonyl-[acyl-carrier protein] => 3-Oxooctanoyl-[acp] + CO2 + Acyl-carrier protein (EC 2.3.1.179, 2.3.1.86, 2.3.1.85, 2.3.1.41), encoded by XP_085450368.1 or XP_085450519.1. KEGG R04957.
- C05747_(R)-3-Hydroxyhexanoyl-[acp] <=> C05748_trans-Hex-2-enoyl-[acp] + C00001 in the cytoplasmic. (R)-3-Hydroxyhexanoyl-[acp] <=> trans-Hex-2-enoyl-[acp] + H2O (EC 2.3.1.86, 2.3.1.85, 4.2.1.59), encoded by XP_085452617.1 or XP_085452695.1. KEGG R04954.
- C04633_(3R)-3-Hydroxypalmitoyl-[acyl-carrier protein] <=> C05763_trans-Hexadec-2-enoyl-[acp] + C00001 in the cytoplasmic. (3R)-3-Hydroxypalmitoyl-[acyl-carrier protein] <=> trans-Hexadec-2-enoyl-[acp] + H2O (EC 2.3.1.86, 2.3.1.85, 4.2.1.59), encoded by XP_085452617.1 or XP_085452695.1. KEGG R04544.
- C04620_(3R)-3-Hydroxyoctanoyl-[acyl-carrier protein] <=> C05751_trans-Oct-2-enoyl-[acp] + C00001 in the cytoplasmic. (3R)-3-Hydroxyoctanoyl-[acyl-carrier protein] <=> trans-Oct-2-enoyl-[acp] + H2O (EC 2.3.1.86, 2.3.1.85, 4.2.1.59), encoded by XP_085452617.1 or XP_085452695.1. KEGG R04537.
- C04619_(3R)-3-Hydroxydecanoyl-[acyl-carrier protein] <=> C05754_trans-Dec-2-enoyl-[acp] + C00001 in the cytoplasmic. (3R)-3-Hydroxydecanoyl-[acyl-carrier protein] <=> trans-Dec-2-enoyl-[acp] + H2O (EC 2.3.1.86, 2.3.1.85, 4.2.1.59), encoded by XP_085452617.1 or XP_085452695.1. KEGG R04535.
- C05757_(R)-3-Hydroxydodecanoyl-[acp] <=> C05758_trans-Dodec-2-enoyl-[acp] + C00001 in the cytoplasmic. (R)-3-Hydroxydodecanoyl-[acp] <=> trans-Dodec-2-enoyl-[acp] + H2O (EC 2.3.1.86, 2.3.1.85, 4.2.1.59), encoded by XP_085452617.1 or XP_085452695.1. KEGG R04965.
- C04688_(3R)-3-Hydroxytetradecanoyl-[acyl-carrier protein] <=> C05760_trans-Tetradec-2-enoyl-[acp] + C00001 in the cytoplasmic. (3R)-3-Hydroxytetradecanoyl-[acyl-carrier protein] <=> trans-Tetradec-2-enoyl-[acp] + H2O (EC 2.3.1.86, 2.3.1.85, 4.2.1.59), encoded by XP_085452617.1 or XP_085452695.1. KEGG R04568.
- C01209_Malonyl-[acyl-carrier protein] + C05745_Butyryl-[acp] => C05746_3-Oxohexanoyl-[acp] + C00011 + C00229_Acyl-carrier protein in the peroxisome. Butyryl-[acp] + Malonyl-[acyl-carrier protein] => 3-Oxohexanoyl-[acp] + CO2 + Acyl-carrier protein (EC 2.3.1.41), encoded by XP_085450368.1 or XP_085450519.1. KEGG R04952.
- C01209_Malonyl-[acyl-carrier protein] + C05752_Octanoyl-[acp] => C00011 + C05753_3-Oxodecanoyl-[acp] + C00229_Acyl-carrier protein in the peroxisome. Octanoyl-[acp] + Malonyl-[acyl-carrier protein] => 3-Oxodecanoyl-[acp] + CO2 + Acyl-carrier protein (EC 2.3.1.41), encoded by XP_085450368.1 or XP_085450519.1. KEGG R04960.
- C05749_Hexanoyl-[acp] + C01209_Malonyl-[acyl-carrier protein] => C00011 + C00229_Acyl-carrier protein + C05750_3-Oxooctanoyl-[acp] in the peroxisome. Hexanoyl-[acp] + Malonyl-[acyl-carrier protein] => 3-Oxooctanoyl-[acp] + CO2 + Acyl-carrier protein (EC 2.3.1.41), encoded by XP_085450368.1 or XP_085450519.1. KEGG R04957.
- C01209_Malonyl-[acyl-carrier protein] + C05761_Tetradecanoyl-[acp] => C05762_3-Oxohexadecanoyl-[acp] + C00011 + C00229_Acyl-carrier protein in the peroxisome. Tetradecanoyl-[acp] + Malonyl-[acyl-carrier protein] => 3-Oxohexadecanoyl-[acp] + CO2 + Acyl-carrier protein (EC 2.3.1.41), encoded by XP_085450368.1 or XP_085450519.1. KEGG R04968.
- C01271_(3R)-3-Hydroxyacyl-[acyl-carrier protein] => C00693_trans-2,3-Dehydroacyl-[acyl-carrier protein] + C00001 in the cytoplasmic. (3R)-3-Hydroxyacyl-[acyl-carrier protein] => trans-2,3-Dehydroacyl-[acyl-carrier protein] + H2O (EC 4.2.1.59), encoded by XP_085452695.1. KEGG R10208.
- C05755_Decanoyl-[acp] + C01209_Malonyl-[acyl-carrier protein] => C05756_3-Oxododecanoyl-[acp] + C00011 + C00229_Acyl-carrier protein in the peroxisome. Decanoyl-[acp] + Malonyl-[acyl-carrier protein] => 3-Oxododecanoyl-[acp] + CO2 + Acyl-carrier protein (EC 2.3.1.41), encoded by XP_085450368.1 or XP_085450519.1. KEGG R04963.
- C00002_ATP + C00249_Hexadecanoic acid + C00010_CoA => C00154_Palmitoyl-CoA + C00013_Diphosphate + C00020_AMP in the peroxisome. ATP + Hexadecanoic acid + CoA => AMP + Palmitoyl-CoA + Diphosphate (EC 6.2.1.3), encoded by XP_085454469.1. KEGG R01280.
- C00002_ATP + C00162_Fatty acid + C00010_CoA <=> C00013_Diphosphate + C02843_Long-chain acyl-CoA + 4 C00080_H+ + C00020_AMP in the peroxisome. ATP + Long-chain fatty acid + CoA <=> AMP + Diphosphate + Long-chain acyl-CoA (EC 6.2.1.3), encoded by XP_085454469.1. KEGG R00390.
- C00229_Acyl-carrier protein + C00083_Malonyl-CoA => C01209_Malonyl-[acyl-carrier protein] + C00010_CoA in the mitochondria. Malonyl-CoA + Acyl-carrier protein => CoA + Malonyl-[acyl-carrier protein] (EC 2.3.1.39), encoded by XP_085452617.1. KEGG R01626.
- C00005_NADPH + C04246_But-2-enoyl-[acyl-carrier protein] + C00080_H+ => C05745_Butyryl-[acp] + C00006_NADP+ in the mitochondria. Butyryl-[acp] + NADP+ => But-2-enoyl-[acyl-carrier protein] + NADPH + H+ (EC 1.3.1.104), encoded by XP_085451602.1 or XP_085452617.1. KEGG R04430.
- C00006_NADP+ + C00173_Acyl-[acyl-carrier protein] <=> C00005_NADPH + C00693_trans-2,3-Dehydroacyl-[acyl-carrier protein] + C00080_H+ in the mitochondria. Acyl-[acyl-carrier protein] + NADP+ <=> trans-2,3-Dehydroacyl-[acyl-carrier protein] + NADPH + H+ (EC 1.3.1.104), encoded by XP_085451602.1 or XP_085452617.1. KEGG R01404.
- C00005_NADPH + C05760_trans-Tetradec-2-enoyl-[acp] + C00080_H+ => C05761_Tetradecanoyl-[acp] + C00006_NADP+ in the mitochondria. Tetradecanoyl-[acp] + NADP+ => trans-Tetradec-2-enoyl-[acp] + NADPH + H+ (EC 1.3.1.104), encoded by XP_085451602.1 or XP_085452617.1. KEGG R04967.
- C00005_NADPH + C00080_H+ + C05754_trans-Dec-2-enoyl-[acp] => C05755_Decanoyl-[acp] + C00006_NADP+ in the mitochondria. Decanoyl-[acp] + NADP+ => trans-Dec-2-enoyl-[acp] + NADPH + H+ (EC 1.3.1.104), encoded by XP_085451602.1 or XP_085452617.1. KEGG R04962.
- C00005_NADPH + C00080_H+ + C05748_trans-Hex-2-enoyl-[acp] => C05749_Hexanoyl-[acp] + C00006_NADP+ in the mitochondria. Hexanoyl-[acp] + NADP+ => trans-Hex-2-enoyl-[acp] + NADPH + H+ (EC 1.3.1.104), encoded by XP_085451602.1 or XP_085452617.1. KEGG R04956.
- C00005_NADPH + C05751_trans-Oct-2-enoyl-[acp] + C00080_H+ => C05752_Octanoyl-[acp] + C00006_NADP+ in the mitochondria. Octanoyl-[acp] + NADP+ => trans-Oct-2-enoyl-[acp] + NADPH + H+ (EC 1.3.1.104), encoded by XP_085451602.1 or XP_085452617.1. KEGG R04959.
- C00005_NADPH + C00080_H+ + C05758_trans-Dodec-2-enoyl-[acp] => C05223_Dodecanoyl-[acyl-carrier protein] + C00006_NADP+ in the mitochondria. Dodecanoyl-[acyl-carrier protein] + NADP+ => trans-Dodec-2-enoyl-[acp] + NADPH + H+ (EC 1.3.1.104), encoded by XP_085451602.1 or XP_085452617.1. KEGG R04725.
- C00005_NADPH + C05763_trans-Hexadec-2-enoyl-[acp] + C00080_H+ => C05764_Hexadecanoyl-[acp] + C00006_NADP+ in the mitochondria. Hexadecanoyl-[acp] + NADP+ => trans-Hexadec-2-enoyl-[acp] + NADPH + H+ (EC 1.3.1.104), encoded by XP_085451602.1 or XP_085452617.1. KEGG R04970.
- C00002_ATP + C00080_H+ + C00288_HCO3- + C00024_Acetyl-CoA => C00008_ADP + C00083_Malonyl-CoA + C00009_Orthophosphate in the mitochondria. ATP + Acetyl-CoA + H+ + HCO3- => Orthophosphate + ADP + Malonyl-CoA (EC 6.4.1.2), encoded by XP_085453825.1. KEGG R00742.

Subsystem: Fatty acid biosynthesis